One subsystem of Alcanivorax-pacificus (paromita98/RECONSTRUCTION-OF-GENOME-SCALE-METABOLIC-MODEL), a genome-scale metabolic model of Isoalcanivorax pacificus: 5 reactions and 1 gene.

1. S-Adenosyl-L-methionine:uroporphyrin-III C-methyltransferase, EC 2.1.1.107
   2 S-Adenosyl-L-methionine + UroporphyrinogenIII ⇌ H+ + 2 S-Adenosyl-homocysteine + Precorrin 2  (cytosol)
   Genes: NZ_CP004387_1_2004264_2005643
   KEGG R03194; MetaNetX MNXR105137

2. S-adenosyl-L-methionine:uroporphyrinogen-III C-methyltransferase, EC 2.1.1.107
   S-Adenosyl-L-methionine + UroporphyrinogenIII ⇌ H+ + S-Adenosyl-homocysteine + Precorrin 1  (cytosol)
   Genes: NZ_CP004387_1_2004264_2005643
   KEGG R07237; MetaNetX MNXR110922

3. S-adenosyl-L-methionine:precorrin-1 C-methyltransferase, EC 2.1.1.107
   S-Adenosyl-L-methionine + Precorrin 1 ⇌ S-Adenosyl-homocysteine + Precorrin 2  (cytosol)
   Genes: NZ_CP004387_1_2004264_2005643
   KEGG R07238; MetaNetX MNXR110923

4. S-Adenosyl-L-methionine:uroporphyrin-III C-methyltransferase, EC 1.3.1.76
   NAD + Precorrin 2 → 2 H+ + NADH + Sirohydrochlorin  (cytosol)
   Genes: NZ_CP004387_1_2004264_2005643
   KEGG R03947; MetaNetX MNXR104373

5. S-Adenosyl-L-methionine:uroporphyrin-III C-methyltransferase, EC 4.99.1.4
   Fe2+ + Sirohydrochlorin → 2 H+ + Siroheme  (cytosol)
   Genes: NZ_CP004387_1_2004264_2005643
   KEGG R02864; MetaNetX MNXR104375

Subsystem: siroheme biosynthesis